One subsystem of 16bestgem Ectocarpus sp6 SP, a genome-scale metabolic model of Ectocarpus: 4 reactions and 3 genes.

1. lanosterol O-acyltransferase
   oleoyl-CoA + lanosterol -> lanosteryl oleate + CoA  (cytosol)
   Genes: Ecto_sp6_S_contig66_15510_1

2. lanosterol esterase
   lanosteryl oleate + H2O -> lanosterol + oleate + H+  (cytosol)
   Genes: (Ecto_sp6_S_contig40_11745_1) or (Ecto_sp6_S_contig19_5490_1)

3. ergosterol O-acyltransferase
   oleoyl-CoA + ergosterol -> ergosteryl oleate + CoA  (cytosol)
   Genes: Ecto_sp6_S_contig66_15510_1

4. ergosterol esterase
   ergosteryl oleate + H2O -> ergosterol + oleate + H+  (cytosol)
   Genes: (Ecto_sp6_S_contig19_5490_1) or (Ecto_sp6_S_contig40_11745_1)

Subsystem: sterol:steryl ester interconversion (yeast)